Path2Models BMID000000142293: Fructose and mannose metabolism
Organism: Streptococcus pneumoniae gamPNI0373
16 reactions and 23 genes.
The model assigns no subsystems; reactions are grouped by the KEGG pathway of their KEGG reaction, so a group may be only a fragment of its pathway. Arrows are two-way because the pipeline did not curate directions.

- D-fructofuranose 1,6-bisphosphate(4-) <-> D-glyceraldehyde 3-phosphate + glycerone phosphate in the intracellular. D-fructose-1,6-bisphosphate D-glyceraldehyde-3-phosphate-lyase (glycerone-phosphate-forming) (EC 4.1.2.13), encoded by HMPREF1038_00627. KEGG R01068, R01070.
- glycerone phosphate <-> D-glyceraldehyde 3-phosphate in the intracellular. D-glyceraldehyde-3-phosphate aldose-ketose-isomerase (EC 5.3.1.1), encoded by HMPREF1038_01559. KEGG R01015.
- D-glyceraldehyde + glycerone phosphate <-> D-fructofuranose 1-phosphate(2-) in the intracellular. D-Fructose 1-phosphate D-glyceraldehyde-3-phosphate-lyase (EC 4.1.2.13), encoded by HMPREF1038_00627. KEGG R02568.
- 2 H(+) + Protein histidine + D-fructofuranose 1-phosphate(2-) <-> beta-D-fructofuranose + Protein N(pi)-phospho-L-histidine in the intracellular. Protein-N(pai)-phosphohistidine:sugar N(pai)-phosphotransferase (EC 2.7.1.69), encoded by HMPREF1038_00890 or HMPREF1038_01604 or HMPREF1038_01606. KEGG R03232.
- 2 H(+) + D-mannopyranose 6-phosphate(2-) + Protein histidine <-> D-mannopyranose + Protein N(pi)-phospho-L-histidine in the intracellular. Protein-N(pai)-phosphohistidine:sugar N(pai)-phosphotransferase (EC 2.7.1.69), encoded by HMPREF1038_00125 or HMPREF1038_00126 or HMPREF1038_00127 or HMPREF1038_00128 or HMPREF1038_00337 or HMPREF1038_00338 or HMPREF1038_00339 or HMPREF1038_02171 or HMPREF1038_02172 or HMPREF1038_02173 or HMPREF1038_02174. KEGG R02630.
- H(+) + D-mannopyranose 6-phosphate(2-) + ADP <-> D-mannopyranose + ATP in the intracellular. ATP:D-mannose 6-phosphotransferase (EC 2.7.1.1, 2.7.1.7), encoded by HMPREF1038_00125 or HMPREF1038_00126 or HMPREF1038_00127 or HMPREF1038_00128 or HMPREF1038_00337 or HMPREF1038_00338 or HMPREF1038_00339 or HMPREF1038_02171 or HMPREF1038_02172 or HMPREF1038_02173 or HMPREF1038_02174. KEGG R01326.
- H(+) + ADP + beta-D-fructofuranose 6-phosphate(2-) <-> beta-D-fructofuranose + ATP in the intracellular. ATP:D-fructose 6-phosphotransferase (EC 2.7.1.1, 2.7.1.4), encoded by HMPREF1038_01701. KEGG R00760, R00867.
- H(+) + ADP + D-fructofuranose 1-phosphate(2-) <-> beta-D-fructofuranose + ATP in the intracellular. ATP:D-fructose 1-phosphotransferase (EC 2.7.1.3), encoded by HMPREF1038_00890 or HMPREF1038_01604 or HMPREF1038_01606. KEGG R00866.
- H(+) + D-fructofuranose 1,6-bisphosphate(4-) + ADP <-> ATP + D-fructofuranose 1-phosphate(2-) in the intracellular. ATP:D-fructose-1-phosphate 6-phosphotransferase (EC 2.7.1.56), encoded by HMPREF1038_00889. KEGG R02071.
- (S)-lactaldehyde + glycerone phosphate <-> L-fuculose 1-phosphate(2-) in the intracellular. L-Fuculose-1-phosphate lactaldehyde-lyase (EC 4.1.2.17), encoded by HMPREF1038_02176. KEGG R02262.
- H(+) + D-fructofuranose 1,6-bisphosphate(4-) + ADP <-> ATP + beta-D-fructofuranose 6-phosphate(2-) in the intracellular. ATP:D-fructose-6-phosphate 1-phosphotransferase (EC 2.7.1.11), encoded by HMPREF1038_00914. KEGG R00756, R04779.
- beta-D-fructofuranose 6-phosphate(2-) <-> D-mannopyranose 6-phosphate(2-) in the intracellular. D-mannose-6-phosphate aldose-ketose-isomerase (EC 5.3.1.8), encoded by HMPREF1038_00750. KEGG R00772, R01819.
- H2O + D-fructofuranose 1,6-bisphosphate(4-) <-> beta-D-fructofuranose 6-phosphate(2-) + phosphate in the intracellular. D-Fructose-1,6-bisphosphate 1-phosphohydrolase (EC 3.1.3.11), encoded by HMPREF1038_00914. KEGG R00762, R04780.
- H(+) + D-fructofuranose 1,6-bisphosphate(4-) + phosphate <-> diphosphate(3-) + beta-D-fructofuranose 6-phosphate(2-) in the intracellular. diphosphate:D-fructose-6-phosphate 1-phosphotransferase (EC 2.7.1.90), encoded by HMPREF1038_00914. KEGG R00764, R02073.
- H(+) + L-rhamnulose 1-phosphate(2-) + ADP <-> L-rhamnulose + ATP in the intracellular. ATP:L-rhamnulose 1-phosphotransferase (EC 2.7.1.5), encoded by HMPREF1038_02177. KEGG R03014.
- L-fuculose <-> L-fucose in the intracellular. L-fucose aldose-ketose-isomerase (EC 5.3.1.25, 5.3.1.3), encoded by HMPREF1038_02168. KEGG R03163.

Genes: HMPREF1038_00627, HMPREF1038_01559, HMPREF1038_00914, HMPREF1038_00890, HMPREF1038_01604, HMPREF1038_01606, HMPREF1038_00125, HMPREF1038_00126, HMPREF1038_00127, HMPREF1038_00128, HMPREF1038_00337, HMPREF1038_00338, HMPREF1038_00339, HMPREF1038_02171, HMPREF1038_02172, HMPREF1038_02173, HMPREF1038_02174, HMPREF1038_01701, HMPREF1038_00750, HMPREF1038_00889, HMPREF1038_02177, HMPREF1038_02176, HMPREF1038_02168